Vitamin E metabolism in Homo sapiens
Subsystem of Th1_SpecificModel_matlab (HelikarLab/COMO), a genome-scale metabolic model of Homo sapiens. It holds 5 reactions.

1. HMR 6456 (HMR_6456), EC 2.6.1.1
   Gama-Tocopheroxyl Radical + H+ <-> (+)-Gama-Tocopherol  (cytoplasm)

2. RE2948 (RE2948C)
   Peroxynitrite + H+ + (+)-Gama-Tocopherol -> 5-Nitro-Gama-Tocopherol + H2O  (cytoplasm)

3. RE2705 (RE2705C)
   Gama-Tocopheroxyl Radical + Nitrite <-> 5-Nitro-Gama-Tocopherol  (cytoplasm)

4. HMR 6500 (HMR_6500), EC 2.6.1.1, 2.6.1.7
   Alpha-Tocopheryl Hydroquinone [cytoplasm] + Ubiquinone-10 [mitochondrion] <-> Alpha-Tocopheryl Quinone [cytoplasm] + Ubiquinol-10 [mitochondrion]

5. RE2327 (RE2327C), EC 1.14.99.10
   Alpha-Tocopheryl Hydroquinone + Ubiquinone-10 <-> Alpha-Tocopheryl Quinone + Ubiquinol-10  (cytoplasm)